One subsystem of SRR9222442.asm1 (Gibbons-Lab/2021_microbiome_course_data), a genome-scale metabolic model of an organism or community that the file does not name: 56 reactions and 20 genes.
The model file names no subsystems; reactions are grouped by the subsystem or pathway that their identifiers have in BiGG, VMH, KEGG or MetaCyc, so a group may be only a fragment of its pathway.

reaction | equation | compartment | EC | gene rule | PMID
Acyl-CoA dehydrogenase (octadecanoyl-CoA) | Flavin adenine dinucleotide oxidized + Stearoyl-CoA (n-C18:0CoA) <-> Flavin adenine dinucleotide reduced + Trans-Octadec-2-enoyl-CoA | cytosol | - | k141_2_60 or k141_436_34 | -
3-cis-2-trans-enoyl-CoA isomerase | Octadecenoyl-CoA (n-C18:1CoA) <-> Trans-Octadec-2-enoyl-CoA | cytosol | 5.3.3.8 | k141_2_76 or k141_85_56 | -
3-hydroxyacyl-CoA dehydratase (3-hydroxyoctadecanoyl-CoA) | (S)-3-Hydroxyoctadecanoyl-CoA <-> H2O + Trans-Octadec-2-enoyl-CoA | cytosol | 4.2.1.134, 4.2.1.17 | k141_208_79 or k141_2_76 or k141_85_56 | -
3-cis-2-trans-enoyl-CoA isomerase | Tetradecenoyl-CoA (n-C14:1CoA) <-> Trans-Tetradec-2-enoyl-CoA | cytosol | 5.3.3.8 | k141_2_76 or k141_85_56 | -
Acyl-CoA dehydrogenase (tetradecanoyl-CoA) | Flavin adenine dinucleotide oxidized + Tetradecanoyl-CoA (n-C14:0CoA) <-> Flavin adenine dinucleotide reduced + Trans-Tetradec-2-enoyl-CoA | cytosol | 1.3.3.6, 1.3.8.7, 1.3.8.8, 1.3.8.9, 1.3.99.-, 1.3.99.3 | k141_2_60 or k141_436_34 | -
3-hydroxyacyl-CoA dehydratase (3-hydroxytetradecanoyl-CoA) | (S)-3-Hydroxytetradecanoyl-CoA <-> H2O + Trans-Tetradec-2-enoyl-CoA | cytosol | 4.2.1.17, 4.2.1.74 | k141_208_79 or k141_2_76 or k141_85_56 | -
3-cis-2-trans-enoyl-CoA isomerase | Hexadecenoyl-CoA (n-C16:1CoA) <-> Trans-Hexadec-2-enoyl-CoA | cytosol | 5.3.3.8 | k141_2_76 or k141_85_56 | -
Acyl-CoA dehydrogenase (hexadecanoyl-CoA) | Flavin adenine dinucleotide oxidized + Palmitoyl-CoA (n-C16:0CoA) <-> Flavin adenine dinucleotide reduced + Trans-Hexadec-2-enoyl-CoA | cytosol | 1.3.3.6, 1.3.8.7, 1.3.8.8, 1.3.8.9, 1.3.99.-, 1.3.99.3 | k141_2_60 or k141_436_34 | -
3-hydroxyacyl-CoA dehydratase (3-hydroxyhexadecanoyl-CoA) | (S)-3-Hydroxyhexadecanoyl-CoA <-> H2O + Trans-Hexadec-2-enoyl-CoA | cytosol | 4.2.1.17, 4.2.1.74 | k141_208_79 or k141_2_76 or k141_85_56 | -
3-ketoacyl-CoA thiolase | 3-Oxododecanoyl-CoA + Coenzyme A -> Acetyl-CoA + Decanoyl-CoA (n-C10:0CoA) | cytosol | - | k141_208_80 or k141_85_55 | -
Acetyl-CoA C-acetyltransferase | 2 Acetyl-CoA <-> Acetoacetyl-CoA + Coenzyme A | cytosol | 2.3.1.9 | k141_208_80 or k141_85_55 | -
3-hydroxyacyl-CoA dehydrogenase (acetoacetyl-CoA) | Acetoacetyl-CoA + H+ + Nicotinamide adenine dinucleotide - reduced <-> (S)-3-Hydroxybutanoyl-CoA + Nicotinamide adenine dinucleotide | cytosol | 1.1.1.35 | k141_208_79 or k141_85_56 | -
3-hydroxyacyl-CoA dehydratase (3-hydroxybutanoyl-CoA) | (S)-3-Hydroxybutanoyl-CoA <-> Crotonoyl-CoA + H2O | cytosol | 4.2.1.150, 4.2.1.17, 4.2.1.55 | k141_208_79 or k141_2_76 or k141_85_56 | -
Acyl-CoA dehydrogenase (butanoyl-CoA) | Crotonoyl-CoA + Flavin adenine dinucleotide reduced -> Butanoyl-CoA + Flavin adenine dinucleotide oxidized | cytosol | - | k141_2_60 or k141_2_70 or k141_2_73 or k141_928_3 | -
Acetyl-CoA C-acyltransferase (butanoyl-CoA) (r) | Acetyl-CoA + Butanoyl-CoA <-> 3-Oxohexanoyl-CoA + Coenzyme A | cytosol | 2.3.1.16, 2.3.1.9 | k141_208_80 or k141_85_55 | -
3-ketoacyl-CoA thiolase | 3-Oxohexanoyl-CoA + Coenzyme A -> Acetyl-CoA + Butanoyl-CoA | cytosol | - | k141_208_80 or k141_85_55 | -
Acetyl-CoA C-acyltransferase (hexanoyl-CoA) (r) | Acetyl-CoA + Hexanoyl-CoA (n-C6:0CoA) <-> 3-Oxooctanoyl-CoA + Coenzyme A | cytosol | 2.3.1.9 | k141_208_80 or k141_85_55 | -
3-ketoacyl-CoA thiolase | 3-Oxooctanoyl-CoA + Coenzyme A -> Acetyl-CoA + Hexanoyl-CoA (n-C6:0CoA) | cytosol | - | k141_208_80 or k141_85_55 | -
Acetyl-CoA C-acyltransferase (octanoyl-CoA) (r) | Acetyl-CoA + Octanoyl-CoA (n-C8:0CoA) <-> 3-Oxodecanoyl-CoA + Coenzyme A | cytosol | 2.3.1.16, 2.3.1.9 | k141_208_80 or k141_85_55 | -
3-ketoacyl-CoA thiolase | 3-Oxodecanoyl-CoA + Coenzyme A -> Acetyl-CoA + Octanoyl-CoA (n-C8:0CoA) | cytosol | - | k141_208_80 or k141_85_55 | -
Acetyl-CoA C-acyltransferase (decanoyl-CoA) (r) | Acetyl-CoA + Decanoyl-CoA (n-C10:0CoA) <-> 3-Oxododecanoyl-CoA + Coenzyme A | cytosol | 2.3.1.9 | k141_208_80 or k141_85_55 | -
3-hydroxyacyl-CoA dehydrogenase (3-oxododecanoyl-CoA) | 3-Oxododecanoyl-CoA + H+ + Nicotinamide adenine dinucleotide - reduced <-> (S)-3-Hydroxydodecanoyl-CoA + Nicotinamide adenine dinucleotide | cytosol | 1.1.1.211, 1.1.1.35 | k141_208_79 or k141_85_56 | -
3-hydroxyacyl-CoA dehydratase (3-hydroxydodecanoyl-CoA) | (S)-3-Hydroxydodecanoyl-CoA <-> Trans-Dodec-2-enoyl-CoA + H2O | cytosol | 4.2.1.17, 4.2.1.74 | k141_208_79 or k141_2_76 or k141_85_56 | -
Acyl-CoA dehydrogenase (dodecanoyl-CoA) | Dodecanoyl-CoA (n-C12:0CoA) + Flavin adenine dinucleotide oxidized <-> Trans-Dodec-2-enoyl-CoA + Flavin adenine dinucleotide reduced | cytosol | 1.3.3.6, 1.3.8.7, 1.3.8.8, 1.3.99.-, 1.3.99.3 | k141_2_60 or k141_436_34 | -
3-hydroxyacyl-CoA dehydrogenase (3-oxododecanoyl-CoA) | (S)-3-Hydroxydodecanoyl-CoA + Nicotinamide adenine dinucleotide -> 3-Oxododecanoyl-CoA + H+ + Nicotinamide adenine dinucleotide - reduced | cytosol | 1.1.1.211, 1.1.1.35 | k141_208_79 or k141_794_192 or k141_85_56 | -
Acetyl-CoA C-acyltransferase (dodecanoyl-CoA) (r) | Acetyl-CoA + Dodecanoyl-CoA (n-C12:0CoA) <-> 3-Oxotetradecanoyl-CoA + Coenzyme A | cytosol | 2.3.1.16, 2.3.1.9 | k141_208_80 or k141_85_55 | -
3-ketoacyl-CoA thiolase | 3-Oxotetradecanoyl-CoA + Coenzyme A -> Acetyl-CoA + Dodecanoyl-CoA (n-C12:0CoA) | cytosol | - | k141_208_80 or k141_85_55 | -
Acetyl-CoA C-acyltransferase (tetradecanoyl-CoA) (r) | Acetyl-CoA + Tetradecanoyl-CoA (n-C14:0CoA) <-> 3-Oxohexadecanoyl-CoA + Coenzyme A | cytosol | 2.3.1.155, 2.3.1.16, 2.3.1.9 | k141_208_80 or k141_85_55 | -
3-ketoacyl-CoA thiolase | 3-Oxohexadecanoyl-CoA + Coenzyme A -> Acetyl-CoA + Tetradecanoyl-CoA (n-C14:0CoA) | cytosol | - | k141_208_80 or k141_85_55 | -
Acetyl-CoA acyltransferase (hexadecanoyl-CoA), (r) | 3-Oxooctadecanoyl-CoA + Coenzyme A <-> Acetyl-CoA + Palmitoyl-CoA (n-C16:0CoA) | cytosol | - | k141_208_80 or k141_85_55 | -
Acetyl-CoA carboxylase | Acetyl-CoA + ATP + Bicarbonate -> ADP + H+ + Malonyl CoA + Phosphate | cytosol | 6.4.1.2 | k141_1099_6 or k141_208_60 or k141_47_160 or k141_647_3 or k141_834_94 or k141_834_95 or (k141_1099_6 and k141_208_60) or (k141_1099_6 and k141_47_160) or (k141_1099_6 and k141_834_94) or (k141_1099_6 and k141_834_95) or (k141_208_60 and k141_834_95) or (k141_47_160 and k141_834_95) or (k141_834_94 and k141_834_95) or (k141_208_60 and k141_47_160 and k141_834_94 and k141_834_95) or (k141_208_60 and k141_789_79 and k141_834_94 and k141_834_95) | -
Malonyl-CoA-ACP transacylase | Acyl carrier protein + Malonyl CoA <-> Coenzyme A + Malonyl-[acyl-carrier protein] | cytosol | 2.3.1.-, 2.3.1.0, 2.3.1.39, 2.3.1.85, 2.3.1.86 | k141_681_210 or (k141_681_208 and k141_681_210) | -
Acetyl-CoA C-acyltransferase (3-oxovaleryl-CoA) | Acetyl-CoA + Propanoyl-CoA <-> 3-Ocopentanoyl-CoA + Coenzyme A | cytosol | - | k141_85_55 | -
3-hydroxyacyl-CoA dehydrogenase (3-hydroxyacyl-CoA dehydrogenase (3-oxovaleryl-CoA)) | 3-Ocopentanoyl-CoA + H+ + Nicotinamide adenine dinucleotide - reduced <-> 3-Hydroxypentoyl-CoA + Nicotinamide adenine dinucleotide | cytosol | - | k141_794_192 or k141_85_56 | -
3-hydroxyacyl-CoA dehydratase (3-hydroxypentanoyl-CoA) | 3-Hydroxypentoyl-CoA <-> H2O + Pent-2-enoyl-CoA | cytosol | - | k141_2_76 or k141_85_56 | -
3-hydroxyacyl-CoA dehydrogenase (3-oxohexadecanoyl-CoA) | 3-Oxohexadecanoyl-CoA + H+ + Nicotinamide adenine dinucleotide - reduced <-> (S)-3-Hydroxyhexadecanoyl-CoA + Nicotinamide adenine dinucleotide | cytosol | 1.1.1.211, 1.1.1.35 | k141_208_79 or k141_85_56 | -
3-hydroxyacyl-CoA dehydrogenase (3-oxohexadecanoyl-CoA) | (S)-3-Hydroxyhexadecanoyl-CoA + Nicotinamide adenine dinucleotide -> 3-Oxohexadecanoyl-CoA + H+ + Nicotinamide adenine dinucleotide - reduced | cytosol | 1.1.1.211, 1.1.1.35 | k141_208_79 or k141_794_192 or k141_85_56 | -
3-hydroxyacyl-CoA dehydrogenase (3-oxotetradecanoyl-CoA) | 3-Oxotetradecanoyl-CoA + H+ + Nicotinamide adenine dinucleotide - reduced <-> (S)-3-Hydroxytetradecanoyl-CoA + Nicotinamide adenine dinucleotide | cytosol | 1.1.1.211, 1.1.1.35 | k141_208_79 or k141_85_56 | -
3-hydroxyacyl-CoA dehydrogenase (3-oxotetradecanoyl-CoA) | (S)-3-Hydroxytetradecanoyl-CoA + Nicotinamide adenine dinucleotide -> 3-Oxotetradecanoyl-CoA + H+ + Nicotinamide adenine dinucleotide - reduced | cytosol | 1.1.1.211, 1.1.1.35 | k141_208_79 or k141_794_192 or k141_85_56 | -
Acyl-CoA dehydrogenase (octanoyl-CoA) | Flavin adenine dinucleotide oxidized + Octanoyl-CoA (n-C8:0CoA) <-> Flavin adenine dinucleotide reduced + Trans-Oct-2-enoyl-CoA | cytosol | 1.3.3.6, 1.3.8.7, 1.3.8.8, 1.3.99.-, 1.3.99.3 | k141_2_60 or k141_436_34 | -
3-hydroxyacyl-CoA dehydratase (3-hydroxyoctanoyl-CoA) | (S)-3-Hydroxyoctanoyl-CoA <-> H2O + Trans-Oct-2-enoyl-CoA | cytosol | 4.2.1.17, 4.2.1.74 | k141_208_79 or k141_2_76 or k141_85_56 | -
3-hydroxyacyl-CoA dehydrogenase (3-oxodecanoyl-CoA) | 3-Oxodecanoyl-CoA + H+ + Nicotinamide adenine dinucleotide - reduced <-> (S)-3-Hydroxydecanoyl-CoA + Nicotinamide adenine dinucleotide | cytosol | 1.1.1.211, 1.1.1.35 | k141_208_79 or k141_85_56 | -
3-hydroxyacyl-CoA dehydratase (3-hydroxydecanoyl-CoA) | (S)-3-Hydroxydecanoyl-CoA <-> Trans-Dec-2-enoyl-CoA + H2O | cytosol | 4.2.1.17, 4.2.1.74 | k141_208_79 or k141_2_76 or k141_85_56 | -
Acyl-CoA dehydrogenase (decanoyl-CoA) | Decanoyl-CoA (n-C10:0CoA) + Flavin adenine dinucleotide oxidized <-> Trans-Dec-2-enoyl-CoA + Flavin adenine dinucleotide reduced | cytosol | 1.3.99.3 | k141_2_60 or k141_436_34 | -
3-hydroxyacyl-CoA dehydrogenase (3-oxodecanoyl-CoA) | (S)-3-Hydroxydecanoyl-CoA + Nicotinamide adenine dinucleotide -> 3-Oxodecanoyl-CoA + H+ + Nicotinamide adenine dinucleotide - reduced | cytosol | 1.1.1.211, 1.1.1.35 | k141_208_79 or k141_794_192 or k141_85_56 | -
Acyl-CoA dehydrogenase (hexanoyl-CoA) | Flavin adenine dinucleotide oxidized + Hexanoyl-CoA (n-C6:0CoA) <-> Flavin adenine dinucleotide reduced + Trans-Hex-2-enoyl-CoA | cytosol | 1.3.99.3 | k141_2_60 or k141_436_34 | -
3-hydroxyacyl-CoA dehydratase (3-hydroxyhexanoyl-CoA) | (S)-3-Hydroxyhexanoyl-CoA <-> H2O + Trans-Hex-2-enoyl-CoA | cytosol | 4.2.1.17, 4.2.1.74 | k141_208_79 or k141_2_76 or k141_85_56 | -
3-hydroxyacyl-CoA dehydrogenase (3-oxooctanoyl-CoA) | 3-Oxooctanoyl-CoA + H+ + Nicotinamide adenine dinucleotide - reduced <-> (S)-3-Hydroxyoctanoyl-CoA + Nicotinamide adenine dinucleotide | cytosol | 1.1.1.211, 1.1.1.35 | k141_208_79 or k141_85_56 | -
3-hydroxyacyl-CoA dehydrogenase (3-oxooctanoyl-CoA) | (S)-3-Hydroxyoctanoyl-CoA + Nicotinamide adenine dinucleotide -> 3-Oxooctanoyl-CoA + H+ + Nicotinamide adenine dinucleotide - reduced | cytosol | 1.1.1.211, 1.1.1.35 | k141_208_79 or k141_794_192 or k141_85_56 | -
Acyl-CoA dehydrogenase (butanoyl-CoA) | Butanoyl-CoA + Flavin adenine dinucleotide oxidized -> Crotonoyl-CoA + Flavin adenine dinucleotide reduced | cytosol | 1.3.3.6, 1.3.8.1, 1.3.8.7, 1.3.99.-, 1.3.99.3 | k141_2_60 or k141_436_34 | -
3-hydroxyacyl-CoA dehydrogenase (3-oxohexanoyl-CoA) | 3-Oxohexanoyl-CoA + H+ + Nicotinamide adenine dinucleotide - reduced <-> (S)-3-Hydroxyhexanoyl-CoA + Nicotinamide adenine dinucleotide | cytosol | 1.1.1.211, 1.1.1.35 | k141_208_79 or k141_85_56 | -
3-hydroxyacyl-CoA dehydrogenase (3-oxohexanoyl-CoA) | (S)-3-Hydroxyhexanoyl-CoA + Nicotinamide adenine dinucleotide -> 3-Oxohexanoyl-CoA + H+ + Nicotinamide adenine dinucleotide - reduced | cytosol | 1.1.1.211, 1.1.1.35 | k141_208_79 or k141_794_192 or k141_85_56 | -
3-hydroxyacyl-CoA dehydrogenase (acetoacetyl-CoA) | (S)-3-Hydroxybutanoyl-CoA + Nicotinamide adenine dinucleotide -> Acetoacetyl-CoA + H+ + Nicotinamide adenine dinucleotide - reduced | cytosol | 1.1.1.35 | k141_208_79 or k141_794_192 or k141_85_56 | -
3-ketoacyl-CoA thiolase | Acetoacetyl-CoA + Coenzyme A -> 2 Acetyl-CoA | cytosol | 2.3.1.9 | k141_208_80 or k141_85_55 | -
3-hydroxyacyl-CoA dehydrogenase (3-oxooctadecanoyl-CoA), peroxisomal | 3-Oxooctadecanoyl-CoA + H+ + Nicotinamide adenine dinucleotide - reduced <-> (S)-3-Hydroxyoctadecanoyl-CoA + Nicotinamide adenine dinucleotide | cytosol | 1.1.1.35 | k141_208_79 or k141_85_56 | -
3-hydroxyacyl-CoA dehydrogenase (3-oxooctadecanoyl-CoA) | (S)-3-Hydroxyoctadecanoyl-CoA + Nicotinamide adenine dinucleotide -> 3-Oxooctadecanoyl-CoA + H+ + Nicotinamide adenine dinucleotide - reduced | cytosol | 1.1.1.35 | k141_208_79 or k141_2_76 or k141_85_56 | -

Subsystem: Membrane Lipid Metabolism